seed:Ribonucleotide reduction/GDP to dGDP in Escherichia coli K-12
Subsystem of Escherichia coli str. K-12 substr. MG1655 merged with RP_model_1_1 (brsynth/rptools), a genome-scale metabolic model of Escherichia coli K-12. It holds 4 reactions and 4 genes.
The model file names no subsystems; reactions are grouped by the subsystem or pathway that their identifiers have in BiGG, VMH, KEGG or MetaCyc, so a group may be only a fragment of its pathway.

1. R26362FF0, EC 1.17.4.1
   H(+) + ADP + thioredoxin => thioredoxin disulfide + H2O + dADP  (cytoplasm)
   Genes: (RIR1_ECOLI and RIR2_ECOLI and THIO2_ECOLI) or (RIR1_ECOLI and RIR2_ECOLI and THIO_ECOLI)

2. R784301B1, EC 1.17.4.1
   H(+) + UDP + thioredoxin => thioredoxin disulfide + H2O + dUDP  (cytoplasm)
   Genes: (RIR1_ECOLI and RIR2_ECOLI and THIO2_ECOLI) or (RIR1_ECOLI and RIR2_ECOLI and THIO_ECOLI)

3. R7F408F74, EC 1.17.4.1, 1.17.4.2
   H(+) + CDP + thioredoxin => thioredoxin disulfide + H2O + dCDP  (cytoplasm)
   Genes: (RIR1_ECOLI and RIR2_ECOLI and THIO2_ECOLI) or (RIR1_ECOLI and RIR2_ECOLI and THIO_ECOLI)

4. RA88B6AA, EC 1.17.4.1
   H(+) + GDP + thioredoxin => thioredoxin disulfide + H2O + dGDP  (cytoplasm)
   Genes: (RIR1_ECOLI and RIR2_ECOLI and THIO2_ECOLI) or (RIR1_ECOLI and RIR2_ECOLI and THIO_ECOLI)